Valine, leucine and isoleucine degradation in an organism or community that the file does not name
Subsystem of Model Exported from COBRA Toolbox (emilpaulitz/PCM), a genome-scale metabolic model of an organism or community that the file does not name. It holds 17 reactions and 1 gene.

1. methylmalonyl-CoA epimerase
   (R)-Methylmalonyl-CoA -> (S)-Methylmalonyl-CoA  (chloroplast)
   Note: Evidence and GPR from Uniprot or BRENDA

2. acetyl-CoA:propanoyl-CoA 2-C-acetyltransferase;
   [FA0705] CoA 2:0 [Acetyl coenzyme A] + Propanoyl-CoA -> 2-Methylacetoacetyl-CoA + CoA  (chloroplast)
   Note: Evidence and GPR from Uniprot or BRENDA

3. acetyl-CoA:propanoyl-CoA 2-C-acetyltransferase; (reversible)
   2-Methylacetoacetyl-CoA + CoA -> [FA0705] CoA 2:0 [Acetyl coenzyme A] + Propanoyl-CoA  (chloroplast)
   Note: Evidence and GPR from Uniprot or BRENDA

4. acetyl-CoA:acetoacetyl-CoA C-acetyltransferase (thioester-hydrolysing, carboxymethyl-forming)
   H2O, water + [FA0705] CoA 2:0 [Acetyl coenzyme A] + Acetoacetyl-CoA -> (S)-3-Hydroxy-3-methylglutaryl-CoA + CoA  (chloroplast)
   Note: Evidence and GPR from Uniprot or BRENDA

5. (S)-3-hydroxy-3-methylglutaryl-CoA acetoacetate-lyase (acetyl-CoA-forming)
   (S)-3-Hydroxy-3-methylglutaryl-CoA -> [FA0705] CoA 2:0 [Acetyl coenzyme A] + 4 H+, proton + Acetoacetate  (chloroplast)
   Note: Evidence and GPR from Uniprot or BRENDA

6. L-Isoleucine:2-oxoglutarate aminotransferase, EC 2.6.1.42
   alpha-Ketoglutarate, 2-Oxoglutarate + H+, proton + L-Isoleucine -> Glutamate + (S)-3-Methyl-2-oxopentanoic acid  (chloroplast)
   Genes: ATYo_0_3G44970

7. L-Leucine:2-oxoglutarate aminotransferase (reversible), EC 2.6.1.42
   Glutamate + 4-Methyl-2-oxopentanoate -> alpha-Ketoglutarate, 2-Oxoglutarate + L-Leucine  (chloroplast)
   Genes: ATYo_0_3G44970

8. L-Leucine:2-oxoglutarate aminotransferase, EC 2.6.1.42
   alpha-Ketoglutarate, 2-Oxoglutarate + L-Leucine -> Glutamate + 4-Methyl-2-oxopentanoate  (chloroplast)
   Genes: ATYo_0_3G44970

9. L-Valine:2-oxoglutarate aminotransferase (reversible), EC 2.6.1.42
   Glutamate + 3-Methyl-2-oxobutanoate -> alpha-Ketoglutarate, 2-Oxoglutarate + L-Valine  (chloroplast)
   Genes: ATYo_0_3G44970

10. L-Valine:2-oxoglutarate aminotransferase, EC 2.6.1.42
   alpha-Ketoglutarate, 2-Oxoglutarate + L-Valine -> Glutamate + 3-Methyl-2-oxobutanoate  (chloroplast)
   Genes: ATYo_0_3G44970

11. L-Isoleucine:2-oxoglutarate aminotransferase (reversible), EC 2.6.1.42
   Glutamate + (S)-3-Methyl-2-oxopentanoic acid -> alpha-Ketoglutarate, 2-Oxoglutarate + H+, proton + L-Isoleucine  (chloroplast)
   Genes: ATYo_0_3G44970

12. (S)-3-hydroxy-3-methylglutaryl-CoA hydro-lyase (trans-3-methylglutaconyl-CoA-forming)
   (S)-3-Hydroxy-3-methylglutaryl-CoA -> H2O, water + 3-Methylglutaconyl-CoA  (chloroplast)
   Note: Evidence and GPR from Uniprot or BRENDA

13. (2S,3S)-3-hydroxy-2-methylbutanoyl-CoA hydro-liase (reversible)
   H2O, water + 2-Methylbut-2-enoyl-CoA -> (2S,3S)-3-Hydroxy-2-methylbutanoyl-CoA  (chloroplast)
   Note: Evidence and GPR from Uniprot or BRENDA

14. (2S,3S)-3-hydroxy-2-methylbutanoyl-CoA hydro-liase
   (2S,3S)-3-Hydroxy-2-methylbutanoyl-CoA -> H2O, water + 2-Methylbut-2-enoyl-CoA  (chloroplast)
   Note: Evidence and GPR from Uniprot or BRENDA

15. (S)-3-hydroxyisobutyryl-CoA hydro-lyase
   H2O, water + 2-Methylprop-2-enoyl-CoA -> (S)-3-Hydroxyisobutyryl-CoA  (chloroplast)
   Note: Evidence and GPR from Uniprot or BRENDA

16. (S)-3-hydroxyisobutyryl-CoA hydro-lyase (reversible)
   (S)-3-Hydroxyisobutyryl-CoA -> H2O, water + 2-Methylprop-2-enoyl-CoA  (chloroplast)
   Note: Evidence and GPR from Uniprot or BRENDA

17. (S)-3-hydroxyisobutyryl-CoA hydrolase
   H2O, water + (S)-3-Hydroxyisobutyryl-CoA -> 4 H+, proton + (S)-3-Hydroxyisobutyrate + CoA  (chloroplast)
   Note: Evidence and GPR from Uniprot or BRENDA